EMBL GEMs Pseudomonas putida KT2440: TCA cycle
Organism: Pseudomonas putida KT2440
3 reactions and 4 genes.
The model file names no subsystems; reactions are grouped by the subsystem or pathway that their identifiers have in BiGG, VMH, KEGG or MetaCyc, so a group may be only a fragment of its pathway.

- ATP + Bicarbonate + Pyruvate → ADP + H+ + Oxaloacetate + Phosphate in the cytosol. Pyruvate carboxylase (EC 6.4.1.1), encoded by NP_747448.1.
- NAD+ + Dihydrolipoamide → H+ + NADH + Lipoamide in the cytosol. Pyruvate dehydrogenase (dihydrolipoamide dehydrogenase) reversible (EC 1.8.1.4), encoded by NP_746304.1 or NP_747467.1.
- 2-Oxoglutarate + H+ + Lipoamide ⇌ CO2 + S Succinyldihydrolipoamide in the cytosol. Oxoglutarate dehydrogenase (lipoamide) (EC 1.2.4.2), encoded by NP_746306.1.

Genes: NP_746306.1, NP_747448.1, NP_746304.1, NP_747467.1